sve_target_model_sco_complete (kaist-sbml/gem): Butanoate Metabolism
Organism: an organism or community that the file does not name
3 reactions and 9 genes.

1. (R)-3-Hydroxybutanoate:NAD+ oxidoreductase (BDH), EC 1.1.1.30
   NAD+ + (R)-3-Hydroxybutanoate <=> NADH + H+ + Acetoacetate  (cytoplasm)
   Genes: SVEN_RS03250

2. Acetoacetyl-CoA:acetate CoA-transferase (AACOATi)
   ATP + Acetoacetate + CoA => Diphosphate + Acetoacetyl-CoA + AMP  (cytoplasm)
   Genes: SVEN_RS04770 or SVEN_RS16485

3. isobutyryl-CoA mutase (irreversible) (IBMi)
   Isobutyryl-CoA => Butanoyl-CoA  (cytoplasm)
   Genes: (SVEN_RS22230 and SVEN_RS31255 and SVEN_RS32585 and SVEN_RS25150 and SVEN_RS31255 and SVEN_RS32590 and SVEN_RS22555) or SVEN_RS22230

Genes: SVEN_RS04770, SVEN_RS16485, SVEN_RS03250, SVEN_RS22230, SVEN_RS31255, SVEN_RS32585, SVEN_RS25150, SVEN_RS32590, SVEN_RS22555